D-galactosamine and N-acetyl-D-galactosamine degradation in an organism or community that the file does not name
Subsystem of filtered-Reactions.tbl (DriesClose/Validation-PaRMMoSaHN), a genome-scale metabolic model of an organism or community that the file does not name. It holds 3 reactions and 2 genes.

- D-Tagatose 1,6-biphosphate ⇌ Glycerone-phosphate + Glyceraldehyde3-phosphate in the cytosol. D-tagatose 1,6-bisphosphate D-glyceraldehyde-3-phosphate-lyase (glycerone-phosphate-forming) (EC 4.1.2.40), encoded by MAHDIM_11065.
- H2O + N-Acetyl-D-glucosamine 6-phosphate → Acetate + D-Glucosamine phosphate in the cytosol. N-Acetyl-D-glucosamine-6-phosphate amidohydrolase (EC 3.5.1.25, 3.5.1.80), encoded by MAHDIM_07595.
- H2O + N-Acetyl-D-galactosamine 6-phosphate ⇌ Acetate + D-Galactosamine 6-phosphate in the cytosol. N-Acetyl-D-galactosamine 6-phosphate amidohydrolase (EC 3.5.1.25, 3.5.1.80), encoded by MAHDIM_07595.